C_beijerinckii_791 (DriesClose/Validation-PaRMMoSaHN): L-isoleucine biosynthesis V
Organism: an organism or community that the file does not name
7 reactions and 3 genes.

- ATP + CoA + Acetate → PPi + H+ + AMP + Acetyl-CoA in the cytosol. Acetate:CoA ligase (AMP-forming) (EC 6.2.1.1), no gene assigned.
- ATP + Acetate → PPi + Acetyl adenylate in the cytosol. ATP:acetate adenylyltransferase (EC 6.2.1.1), no gene assigned.
- CoA + Acetyl adenylate → H+ + AMP + Acetyl-CoA in the cytosol. acetyl adenylate:CoA acetyltransferase (EC 6.2.1.1), no gene assigned.
- 2-Oxoglutarate + L-Leucine ⇌ L-Glutamate + 4MOP in the cytosol. L-Leucine:2-oxoglutarate aminotransferase (EC 2.6.1.42), encoded by HFBJIN_05660.
- 2-Oxoglutarate + L-Valine ⇌ L-Glutamate + 3-Methyl-2-oxobutanoate in the cytosol. L-Valine:2-oxoglutarate aminotransferase (EC 2.6.1.42), encoded by HFBJIN_05660.
- 2-Oxoglutarate + L-Isoleucine ⇌ L-Glutamate + 3MOP in the cytosol. L-Isoleucine:2-oxoglutarate aminotransferase (EC 2.6.1.42), encoded by HFBJIN_05660.
- CoA + 2-Oxobutyrate + 2 Oxidizedferredoxin → H+ + CO2 + Propionyl-CoA + 2 Reducedferredoxin in the cytosol. 2-oxobutanoate:ferredoxin 2-oxidoreductase (CoA-propionylating) (EC 1.2.7.1, 1.2.7.2), encoded by HFBJIN_10270 or HFBJIN_19340.